One subsystem of 821.0 (lanl/friendlyNets), a genome-scale metabolic model of Phocaeicola vulgatus: 15 reactions and 16 genes.
The model file names no subsystems; reactions are grouped by the subsystem or pathway that their identifiers have in BiGG, VMH, KEGG or MetaCyc, so a group may be only a fragment of its pathway.

1. NAD+ phosphohydrolase, EC 3.6.1.22, 3.6.1.9
   H2O + NAD => AMP + 2 H+ + Nicotinamide ribonucleotide  (cytosol)
   Genes: QQY37314.1

2. Nicotinamide ribonucleotide phosphohydrolase, EC 3.1.3.5
   Nicotinamide ribonucleotide + H2O => N-Ribosylnicotinamide + Phosphate  (cytosol)
   Genes: QQY38222.1 or QQY39792.1 or QQY37488.1 or QQY39793.1

3. N-Ribosylnicotinamide:orthophosphate ribosyltransferase, EC 2.4.2.1
   Phosphate + N-Ribosylnicotinamide <=> Nicotinamide + H+ + Ribose 1-phosphate  (cytosol)
   Genes: QQY36655.1 or QQY38512.1 or QQY38512.1

4. Nicotinate D-ribonucleoside:orthophosphate ribosyltransferase, EC 2.4.2.1
   Phosphate + Nicotinate D-ribonucleoside <=> Niacin + H+ + Ribose 1-phosphate  (cytosol)
   Genes: QQY36655.1 or QQY38512.1

5. Nicotinate D-ribonucleotide:diphosphate phosphoribosyltransferase, EC 2.4.2.11
   PRPP + Niacin => PPi + Nicotinate ribonucleotide  (cytosol)

6. Nicotinate D-ribonucleotide phosphohydrolase, EC 3.1.3.5
   Nicotinate ribonucleotide + H2O => Nicotinate D-ribonucleoside + Phosphate  (cytosol)
   Genes: QQY37233.1 or QQY36770.1 or QQY38222.1 or QQY39792.1 or QQY37488.1 or QQY39793.1

7. nicotinate D-ribonucleoside ribohydrolase
   H2O + Nicotinate D-ribonucleoside => H+ + D-Ribose + Niacin  (cytosol)

8. Nicotinamide-D-ribonucleotide amidohydrolase, EC 3.5.1.42
   H2O + Nicotinamide ribonucleotide <=> NH3 + Nicotinate ribonucleotide  (cytosol)
   Genes: QQY36980.1

9. ATP:nicotinamide-nucleotide adenylyltransferase, EC 2.7.7.1, 2.7.7.18
   ATP + Nicotinate ribonucleotide <=> Deamido-NAD + PPi  (cytosol)
   Genes: QQY38477.1

10. deamido-NAD+:ammonia ligase (AMP-forming), EC 6.3.1.5, 6.3.5.1
   ATP + NH3 + Deamido-NAD => NAD + PPi + AMP + 2 H+  (cytosol)
   Genes: QQY37822.1

11. ATP:nicotinamide-nucleotide adenylyltransferase, EC 2.7.7.1, 2.7.7.18
   ATP + Nicotinamide ribonucleotide => NAD + PPi  (cytosol)
   Genes: QQY38477.1

12. ATP:NAD+ 2'-phosphotransferase, EC 2.7.1.23
   ATP + NAD => NADP + ADP + H+  (cytosol)
   Genes: QQY40391.1

13. L-aspartate:oxygen oxidoreductase, EC 1.4.3.16
   O2 + L-Aspartate => H2O2 + H+ + Iminoaspartate  (cytosol)
   Genes: QQY38925.1

14. glycerone phosphate:iminosuccinate alkyltransferase (cyclizing), EC 2.5.1.72
   Glycerone-phosphate + Iminoaspartate => Quinolinate + 2 H2O + Phosphate  (cytosol)
   Genes: QQY38954.1

15. Nicotinate-nucleotide:pyrophosphate phosphoribosyltransferase (carboxylating), EC 2.4.2.19
   H+ + PRPP + Quinolinate => CO2 + PPi + Nicotinate ribonucleotide  (cytosol)
   Genes: QQY37812.1

Subsystem: Nicotinate and nicotinamide metabolism